One subsystem of 1121364.3 (emmamglass/ProbioticsAndWomensHealth), a genome-scale metabolic model of Corynebacterium massiliense DSM 45435: 3 reactions and 4 genes.
The model file names no subsystems; reactions are grouped by the subsystem or pathway that their identifiers have in BiGG, VMH, KEGG or MetaCyc, so a group may be only a fragment of its pathway.
The model names genes by KEGG entries, such as ccj:UL81_07485. These are probably homologs, not this organism's own genes.

1. Benzoyl phosphate phosphohydrolase, EC 3.6.1.7
   Benzoyl phosphate + H2O => Benzoate + Phosphate + H+  (cytosol)
   Genes: ccj:UL81_07485

2. Acylamide aminohydrolase, EC 3.5.1.4
   Benzamide + H2O => NH3 + Benzoate  (cytosol)
   Genes: lagg:B0E33_10030 or cstr:CBE89_02000

3. rxn07541, EC 1.7.1.-
   o-Nitrobenzoate + 2 NADPH + 2 H+ <=> o-Hydroxylaminobenzoate + H2O + 2 NADP  (cytosol)
   Genes: ag:BAF56676

Genes: ccj:UL81_07485, lagg:B0E33_10030, cstr:CBE89_02000, ag:BAF56676

Subsystem: Aminobenzoate degradation